One subsystem of Path2Models BMID000000142546, a genome-scale metabolic model of Rhodospirillum rubrum F11: 38 reactions and 39 genes.
The model assigns no subsystems; reactions are grouped by the KEGG pathway of their KEGG reaction, so a group may be only a fragment of its pathway. Arrows are two-way because the pipeline did not curate directions.

1. D-fructose-1,6-bisphosphate D-glyceraldehyde-3-phosphate-lyase (glycerone-phosphate-forming), EC 4.1.2.13
   D-fructofuranose 1,6-bisphosphate(4-) <=> D-glyceraldehyde 3-phosphate + glycerone phosphate  (intracellular)
   Genes: F11_03050 or F11_06950 or F11_12890

2. D-glyceraldehyde-3-phosphate:NAD+ oxidoreductase (phosphorylating), EC 1.2.1.12, 1.2.1.13, 1.2.1.59
   H(+) + NADH(2-) + 3-phosphonato-D-glyceroyl phosphate(4-) <=> D-glyceraldehyde 3-phosphate + NAD(+) + phosphate  (intracellular)
   Genes: F11_01115

3. D-glyceraldehyde-3-phosphate aldose-ketose-isomerase, EC 5.3.1.1
   glycerone phosphate <=> D-glyceraldehyde 3-phosphate  (intracellular)
   Genes: F11_07015 or F11_09710

4. D-glyceraldehyde-3-phosphate:ferredoxin oxidoreductase, EC 1.2.7.5, 1.2.7.6
   2 H(+) + 3-phospho-D-glycerate + 2 reduced ferredoxin <=> 2 oxidized ferredoxin + H2O + D-glyceraldehyde 3-phosphate  (intracellular)
   Genes: F11_01580

5. D-glyceraldehyde-3-phosphate:NADP+ oxidoreductase (phosphorylating), EC 1.2.1.13, 1.2.1.59
   H(+) + 3-phosphonato-D-glyceroyl phosphate(4-) + NADPH <=> NADP(+) + D-glyceraldehyde 3-phosphate + phosphate  (intracellular)
   Genes: F11_01115

6. D-glyceraldehyde 3-phosphate:NADP+ oxidoreductase, EC 1.2.1.9
   H2O + NADP(+) + D-glyceraldehyde 3-phosphate <=> 2 H(+) + 3-phospho-D-glycerate + NADPH  (intracellular)
   Genes: F11_01580

7. 2-Phospho-D-glycerate 2,3-phosphomutase, EC 5.4.2.1, 5.4.2.4
   3-phospho-D-glycerate <=> 2-phospho-D-glycerate  (intracellular)
   Genes: F11_06385 or F11_11375

8. 2-phospho-D-glycerate hydro-lyase (phosphoenolpyruvate-forming), EC 4.2.1.11
   H2O + phosphoenolpyruvate <=> 2-phospho-D-glycerate  (intracellular)
   Genes: F11_09690

9. ATP:3-phospho-D-glycerate 1-phosphotransferase, EC 2.7.2.3
   3-phosphonato-D-glyceroyl phosphate(4-) + ADP <=> 3-phospho-D-glycerate + ATP  (intracellular)
   Genes: F11_01110

10. Ethanol:NADP+ oxidoreductase, EC 1.1.1.1, 1.1.1.184, 1.1.1.191, 1.1.1.2, 1.1.1.21, 1.1.1.215, 1.1.1.263, 1.1.1.265, 1.1.1.283, 1.1.1.71, 1.1.1.72, 1.1.1.79, 1.1.1.91
   H(+) + NADPH + acetaldehyde <=> ethanol + NADP(+)  (intracellular)
   Genes: F11_04795 or F11_17450

11. ethanol:NAD+ oxidoreductase, EC 1.1.1.1, 1.1.1.6, 1.1.1.71, 1.1.1.78
   H(+) + NADH(2-) + acetaldehyde <=> ethanol + NAD(+)  (intracellular)
   Genes: F11_04795 or F11_17450

12. ethanol:cytochrome c oxidoreductase, EC 1.1.2.8
   2 H(+) + 2 ferrocytochrome c + acetaldehyde <=> 2 ferricytochrome c + ethanol  (intracellular)
   Genes: F11_04795 or F11_17450

13. ethanol:cytochrome c oxidoreductase, EC 1.1.2.7
   2 H(+) + 2 a reduced cytochrome cL + acetaldehyde <=> ethanol + 2 Cytochrome cL  (intracellular)
   Genes: F11_04795 or F11_17450

14. enzyme N6-(dihydrolipoyl)lysine:NAD+ oxidoreductase, EC 1.8.1.4
   H(+) + NADH(2-) + Enzyme N6-(lipoyl)lysine <=> dihydrolipoylprotein + NAD(+)  (intracellular)
   Genes: F11_06290 or F11_09650 or F11_06280 or F11_06285 or F11_13975 or F11_13980 or F11_09655 or F11_09660 or F11_09665

15. acetyl-CoA:enzyme N6-(dihydrolipoyl)lysine S-acetyltransferase, EC 2.3.1.12
   dihydrolipoylprotein + acetyl-CoA(4-) <=> CoA + [Dihydrolipoyllysine-residue acetyltransferase] S-acetyldihydrolipoyllysine  (intracellular)
   Genes: F11_09655 or F11_06290 or F11_09650 or F11_09660 or F11_09665

16. R03270, EC 1.2.4.1
   H(+) + [Dihydrolipoyllysine-residue acetyltransferase] S-acetyldihydrolipoyllysine + Thiamine diphosphate <=> 2-Hydroxyethyl-ThPP + Enzyme N6-(lipoyl)lysine  (intracellular)
   Genes: F11_09660 or F11_09665 or F11_06290 or F11_09650 or F11_09655

17. pyruvate:thiamin diphosphate acetaldehydetransferase (decarboxylating), EC 1.2.4.1, 2.2.1.6, 4.1.1.1
   H(+) + H(+) + pyruvate + Thiamine diphosphate <=> CO(2) + 2-Hydroxyethyl-ThPP  (intracellular)
   Genes: F11_09660 or F11_09665 or F11_01435 or F11_02400 or F11_02405 or F11_06290 or F11_09650 or F11_09655

18. GTP:oxaloacetate carboxy-lyase (adding GTP;phosphoenolpyruvate-forming), EC 4.1.1.32
   H(+) + oxaloacetate + GTP <=> CO(2) + GDP(2-) + phosphoenolpyruvate  (intracellular)
   Genes: F11_17520

19. ITP:oxaloacetate carboxy-lyase (adding ITP; phosphoenolpyruvate-forming), EC 4.1.1.32, 4.1.1.49
   H(+) + CO(2) + phosphoenolpyruvate + IDP <=> ITP(3-) + oxaloacetate  (intracellular)
   Genes: F11_17520

20. ATP:oxaloacetate carboxy-lyase (transphosphorylating;phosphoenolpyruvate-forming), EC 4.1.1.49
   CO(2) + ADP + phosphoenolpyruvate <=> ATP + oxaloacetate  (intracellular)
   Genes: F11_17520

21. pyruvate:ferredoxin 2-oxidoreductase (CoA-acetylating), EC 1.2.7.-, 1.2.7.1
   H(+) + CO(2) + reduced ferredoxin + acetyl-CoA(4-) <=> CoA + oxidized ferredoxin + pyruvate  (intracellular)
   Genes: F11_04660 or F11_06290 or F11_09650 or F11_09655 or F11_09660 or F11_09665 or F11_15365 or F11_12325

22. ATP:pyruvate 2-O-phosphotransferase, EC 2.7.1.40
   pyruvate + ATP <=> H(+) + ADP + phosphoenolpyruvate  (intracellular)
   Genes: F11_12665 or F11_11175

23. ATP:D-fructose-6-phosphate 1-phosphotransferase, EC 2.7.1.11
   H(+) + D-fructofuranose 1,6-bisphosphate(4-) + ADP <=> ATP + beta-D-fructofuranose 6-phosphate(2-)  (intracellular)
   Genes: F11_05395 or F11_17460 or F11_12350 or F11_12380

24. D-Fructose-1,6-bisphosphate 1-phosphohydrolase, EC 3.1.3.11
   H2O + D-fructofuranose 1,6-bisphosphate(4-) <=> beta-D-fructofuranose 6-phosphate(2-) + phosphate  (intracellular)
   Genes: F11_12350 or F11_12380 or F11_05395 or F11_17460

25. alpha-D-Glucose 6-phosphate ketol-isomerase, EC 5.3.1.9
   beta-D-fructofuranose 6-phosphate(2-) <=> alpha-D-glucose 6-phosphate(2-)  (intracellular)
   Genes: F11_15105

26. alpha-D-Glucose 1-phosphate 1,6-phosphomutase, EC 5.4.2.10, 5.4.2.2, 5.4.2.5, 5.4.2.6, 5.4.2.8
   alpha-D-glucose 6-phosphate(2-) <=> alpha-D-glucose 1-phosphate(2-)  (intracellular)
   Genes: F11_10875

27. alpha-D-Glucose 6-phosphate ketol-isomerase, EC 5.1.3.15, 5.3.1.9
   alpha-D-glucose 6-phosphate(2-) <=> beta-D-glucose 6-phosphate(2-)  (intracellular)
   Genes: F11_15105

28. D-glucose-6-phosphate aldose-ketose-isomerase, EC 5.3.1.9
   beta-D-fructofuranose 6-phosphate(2-) <=> beta-D-glucose 6-phosphate(2-)  (intracellular)
   Genes: F11_15105

29. ATP:beta-D-glucose 6-phosphotransferase, EC 2.7.1.1, 2.7.1.2
   H(+) + beta-D-glucose 6-phosphate(2-) + ADP <=> beta-D-glucose + ATP  (intracellular)
   Genes: F11_12770

30. Polyphosphate:D-glucose 6-phosphotransferase, EC 2.7.1.63
   beta-D-glucose + an oligophosphate <=> an oligophosphate + beta-D-glucose 6-phosphate(2-)  (intracellular)
   Genes: F11_12770

31. Polyphosphate:D-glucose 6-phosphotransferase, EC 2.7.1.63
   an oligophosphate + alpha-D-glucose <=> an oligophosphate + alpha-D-glucose 6-phosphate(2-)  (intracellular)
   Genes: F11_12770

32. ATP:alpha-D-glucose 6-phosphotransferase, EC 2.7.1.1, 2.7.1.2
   H(+) + alpha-D-glucose 6-phosphate(2-) + ADP <=> ATP + alpha-D-glucose  (intracellular)
   Genes: F11_12770

33. alpha-D-Glucose 6-phosphate phosphohydrolase, EC 3.1.3.9
   H2O + alpha-D-glucose 6-phosphate(2-) <=> phosphate + alpha-D-glucose  (intracellular)
   Genes: F11_12770

34. ADP:D-glucose 6-phosphotransferase, EC 2.7.1.147
   H(+) + AMP + alpha-D-glucose 6-phosphate(2-) <=> ADP + alpha-D-glucose  (intracellular)
   Genes: F11_12770

35. ADP:D-glucose 6-phosphotransferase, EC 2.7.1.147
   H(+) + AMP + beta-D-glucose 6-phosphate(2-) <=> beta-D-glucose + ADP  (intracellular)
   Genes: F11_12770

36. ADP:D-fructose-6-phosphate 1-phosphotransferase, EC 2.7.1.146
   H(+) + AMP + D-fructofuranose 1,6-bisphosphate(4-) <=> ADP + beta-D-fructofuranose 6-phosphate(2-)  (intracellular)
   Genes: F11_05395 or F11_12350 or F11_12380 or F11_17460

37. Acetate:CoA ligase (AMP-forming), EC 6.2.1.1
   diphosphate(3-) + AMP + acetyl-CoA(4-) <=> CoA + acetate + ATP  (intracellular)
   Genes: F11_18300

38. Acetate:CoA ligase (ADP-forming), EC 6.2.1.13
   CoA + acetate + ATP <=> acetyl-CoA(4-) + ADP + phosphate  (intracellular)
   Genes: F11_18300

Genes: F11_03050, F11_06950, F11_12890, F11_04795, F11_17450, F11_09660, F11_09665, F11_01435, F11_02400, F11_02405, F11_06290, F11_09650, F11_09655, F11_12665, F11_11175, F11_09690, F11_06385, F11_11375, F11_01115, F11_07015, F11_09710, F11_05395, F11_17460, F11_12350, F11_12380, F11_15105, F11_10875, F11_12770, F11_06280, F11_06285, F11_13975, F11_13980, F11_01110, F11_17520, F11_01580, F11_18300, F11_04660, F11_15365, F11_12325

Subsystem: Glycolysis / Gluconeogenesis